Pathway: Pyrimidine metabolism - Moritella sp. 24
KEGG pathway mori00240
Organism: Moritella sp. 24 (Prokaryotes > Bacteria > other Gammaproteobacteria > Alteromonadales)
Projected from a reference pathway through KEGG orthologs, so not all of it need apply to this organism.
Only part of this genome's gene assignments is listed here.
Class: Metabolism > Nucleotide metabolism

Reactions
* Orotate + 5-Phospho-alpha-D-ribose 1-diphosphate <=> Orotidine 5'-phosphate. Orotidine 5'-phosphate + Diphosphate <=> Orotate + 5-Phospho-alpha-D-ribose 1-diphosphate (R01870, EC 2.4.2.10). Catalysed by orotate phosphoribosyltransferase: pyrE (HWV00_00775).
* Uridine => UMP. ATP + Uridine <=> ADP + UMP (R00964, EC 2.7.1.48). Catalysed by uridine kinase: udk (HWV00_11345).
* Uridine => UMP. UTP + Uridine <=> UDP + UMP (R00967). Catalysed by uridine kinase: udk.
* Uridine => UMP. GTP + Uridine <=> GDP + UMP (R00968, EC 2.7.1.48). Catalysed by uridine kinase: udk.
* Uridine => UMP. ITP + Uridine <=> IDP + UMP (R00970). Catalysed by uridine kinase: udk.
* Uridine <=> Uracil. Uridine + Orthophosphate <=> Uracil + alpha-D-Ribose 1-phosphate (R01876, EC 2.4.2.3). Catalysed by uridine phosphorylase: udp (HWV00_07875).
* Uridine => UMP. dGTP + Uridine <=> dGDP + UMP (R01880). Catalysed by uridine kinase: udk.
* Uridine => UMP. dTTP + Uridine <=> dTDP + UMP (R02097). Catalysed by uridine kinase: udk.
* Uridine => UMP. dCTP + Uridine <=> dCDP + UMP (R02327). Catalysed by uridine kinase: udk.
* Uridine => UMP. dUTP + Uridine <=> dUDP + UMP (R02332). Catalysed by uridine kinase: udk.
* Deoxyuridine <=> Uracil. Deoxyuridine + Orthophosphate <=> Uracil + 2-Deoxy-D-ribose 1-phosphate (R02484, EC 2.4.2.3). Catalysed by uridine phosphorylase: udp.
* dTTP => dTMP. dTTP + H2O <=> dTMP + Diphosphate (R11323, EC 3.6.1.9, 3.6.1.-). Catalysed by nucleoside triphosphate diphosphatase: mazG (HWV00_02425); nucleoside triphosphate pyrophosphatase: maf (HWV00_19710).
* UTP => UMP. UTP + H2O <=> UMP + Diphosphate (R00662, EC 3.6.1.9, 3.6.1.-). Catalysed by nucleoside triphosphate diphosphatase: mazG; nucleoside triphosphate pyrophosphatase: maf.
* CTP => CMP. CTP + H2O <=> CMP + Diphosphate (R00515, EC 3.6.1.9, 3.6.1.-). Catalysed by nucleoside triphosphate diphosphatase: mazG; nucleoside triphosphate pyrophosphatase: maf.
* Cytidine => CMP. ATP + Cytidine <=> ADP + CMP (R00513, EC 2.7.1.48). Catalysed by uridine kinase: udk.
* Cytidine => CMP. UTP + Cytidine <=> UDP + CMP (R00516). Catalysed by uridine kinase: udk.
* Cytidine => CMP. GTP + Cytidine <=> GDP + CMP (R00517, EC 2.7.1.48). Catalysed by uridine kinase: udk.
* Cytidine => CMP. dATP + Cytidine <=> dADP + CMP (R01548). Catalysed by uridine kinase: udk.
* Cytidine => CMP. dGTP + Cytidine <=> dGDP + CMP (R02091). Catalysed by uridine kinase: udk.
* Cytidine => CMP. dCTP + Cytidine <=> dCDP + CMP (R02371). Catalysed by uridine kinase: udk.
* Cytidine => CMP. dUTP + Cytidine <=> dUDP + CMP (R02372). Catalysed by uridine kinase: udk.
